Gut microbiome atlas model msp_0906: Sulfur metabolism
Organism: [Clostridium] sp. 2789STDY5834924 (metagenomic species pangenome msp_0906)
5 reactions.
The model file names no subsystems; reactions are grouped by the subsystem or pathway that their identifiers have in BiGG, VMH, KEGG or MetaCyc, so a group may be only a fragment of its pathway.

1. 3'-Phospho-5'-adenylyl sulfate 3'(2')-phosphohydrolase (rxn00360), EC 3.1.3.7
   H2O + 3-phosphoadenylylsulfate => Phosphate + H+ + APS  (cytosol)

2. Sulfur:oxygen oxidoreductase (rxn00565), EC 1.13.11.18
   H2O + O2 + S => H+ + Sulfite  (cytosol)

3. Sulfite:oxygen oxidoreductase (rxn00383), EC 1.8.3.1
   H2O + O2 + Sulfite => H2O2 + Sulfate + H+  (cytosol)

4. thiosulfate:cyanide sulfurtranserase (rxn01416), EC 2.8.1.1
   Sulfite + Thiocyanate => HCN + H2S2O3  (cytosol)

5. alkanesulfonate, reduced-FMN:oxygen oxidoreductase (rxn07204), EC 1.14.14.5
   O2 + FMNH2 + Alkanesulfonate => H2O + FMN + Sulfite + RCHO  (cytosol)